One subsystem of Lreu_from_iBT721 (Lactobacillus_reuteri_MM41A_GEM), a genome-scale metabolic model of GEM for L.reuteri by templateiBT721: 6 reactions and 6 genes.
The model file names no subsystems; reactions are grouped by the subsystem or pathway that their identifiers have in BiGG, VMH, KEGG or MetaCyc, so a group may be only a fragment of its pathway.

1. 5 formyltetrahydrofolate cyclo ligase, EC 6.3.3.2
   5_Formyltetrahydrofolate + ATP(4-) -> ADP + 5,10-Methenyltetrahydrofolate + phosphate  (cytosol)
   Genes: MBLCLPDI_01344

2. methenyltetrahydrofolate cyclohydrolase, EC 1.5.1.15, 3.5.4.9
   H2O + 5,10-Methenyltetrahydrofolate <-> 10-Formyltetrahydrofolate + H+  (cytosol)
   Genes: MBLCLPDI_01316

3. methylenetetrahydrofolate dehydrogenase NADP, EC 1.5.1.5
   5,10-Methylenetetrahydrofolate + NADP+ <-> 5,10-Methenyltetrahydrofolate + NADPH  (cytosol)
   Genes: MBLCLPDI_01316

4. formate tetrahydrofolate ligase, EC 6.3.4.3
   ATP(4-) + Formate + 5,6,7,8-Tetrahydrofolate -> 10-Formyltetrahydrofolate + ADP + phosphate  (cytosol)
   Genes: MBLCLPDI_00137

5. 2 amino 4 hydroxy 6 hydroxymethyldihydropteridine diphosphokinase
   2-Amino-4-hydroxy-6-hydroxymethyl-7,8-dihydropteridine + ATP(4-) -> 2-Amino-4-hydroxy-6-hydroxymethyl-7,8-dihydropteridine diphosphate + AMP + H+  (cytosol)
   Genes: MBLCLPDI_01415

6. TetrahydrofolateL glutamate gamma ligase ADP forming, EC 6.3.2.17
   ATP(4-) + L-Glutamate + 5,6,7,8-Tetrahydrofolate <-> ADP + H+ + phosphate + Tetrahydrofolyl-[Glu](2)  (cytosol)
   Genes: MBLCLPDI_01413 or MBLCLPDI_00560

Subsystem: Folate Metabolism